A KEGG organism pathway
Organism: Chryseobacterium sp. IHB B 17019 (Prokaryotes > Bacteria > Bacteroidota > Chryseobacterium)
Projected from a reference pathway through KEGG orthologs, so not all of it need apply to this organism.

[Reaction sequence 1 (genes listed for only part of it)]
(1) D-Glucose 1-phosphate => UDP-glucose. Reaction R00289. No gene is listed for this step.
(2) UDP-glucose => Amylose. Reaction R00292. No gene is listed for this step.
(3) From the substrate of step 1: D-Glucose 1-phosphate => ADP-glucose. ATP + D-Glucose 1-phosphate <=> Diphosphate + ADP-glucose (R00948, EC 2.7.7.27). Catalysed by glucose-1-phosphate adenylyltransferase: glgC (ATE47_08230).
(4) ADP-glucose => Amylose. ADP-glucose + Amylose <=> ADP + Amylose (R02421, EC 2.4.1.21). Catalysed by starch synthase: ATE47_00950, ATE47_08240.
(5) Amylose <=> Starch (R02110, EC 2.4.1.18). Catalysed by 1,4-alpha-glucan branching enzyme: ATE47_08245.

[Reaction sequence 2]
(1) Starch => D-Glucose 1-phosphate. Starch + Orthophosphate <=> Amylose + D-Glucose 1-phosphate (R02111, EC 2.4.1.1). Catalysed by glycogen phosphorylase: ATE47_00885; 4-alpha-glucanotransferase: ATE47_14620.
(2) D-Glucose 1-phosphate <=> D-Glucose 6-phosphate (R08639, EC 5.4.2.2). Catalysed by phosphoglucomutase: ATE47_07745.

[Further reactions]
  D-Glucose => D-Glucose 6-phosphate. ATP + D-Glucose <=> ADP + D-Glucose 6-phosphate (R00299, EC 2.7.1.2). Catalysed by glucokinase: ATE47_03675; glucokinase: ATE47_17535.
  alpha,alpha-Trehalose => D-Glucose. alpha,alpha-Trehalose + H2O <=> 2 D-Glucose (R00010, EC 3.2.1.28). Catalysed by alpha,alpha-trehalase: ATE47_12160.
  D-Glucose 6-phosphate <=> D-Fructose 6-phosphate (R00771, EC 5.3.1.9). Catalysed by glucose-6-phosphate isomerase: pgi (ATE47_17980).
  Cellobiose => D-Glucose. Cellobiose + H2O <=> 2 D-Glucose (R00306, EC 3.2.1.21). Catalysed by beta-glucosidase: ATE47_03245, ATE47_06445, ATE47_09250, ATE47_09550, ATE47_09720.
  Cellulose => Cellodextrin. Cellulose + H2O <=> Cellulose + Cellodextrin (R11307, EC 3.2.1.4). Catalysed by endoglucanase: ATE47_09160.
  Cellodextrin => Cellobiose + D-Glucose. Cellodextrin + (n-2) H2O <=> (n-2) D-Glucose + Cellobiose (R02887, EC 3.2.1.21). Catalysed by beta-glucosidase: ATE47_03245, ATE47_06445, ATE47_09250, ATE47_09550, ATE47_09720.
  Cellodextrin <=> Cellobiose (R11308, EC 3.2.1.4). Catalysed by endoglucanase: ATE47_09160.
  Starch => D-Glucose. Starch + H2O <=> D-Glucose + Starch (R01790, EC 3.2.1.3). Catalysed by glucan 1,4-alpha-glucosidase: ATE47_05125, ATE47_06070.
  Starch <=> Dextrin + Maltose (R02112, EC 3.2.1.1). Catalysed by alpha-amylase: ATE47_06160, ATE47_10615, ATE47_11975, ATE47_13030.
  Maltose => D-Glucose + Amylose. Amylose + n D-Glucose <=> n Maltose (R05196, EC 2.4.1.25). Catalysed by 4-alpha-glucanotransferase: ATE47_14620.
  Dextrin => D-Glucose. Dextrin + H2O <=> D-Glucose + Dextrin (R01791, EC 3.2.1.3). Catalysed by glucan 1,4-alpha-glucosidase: ATE47_05125, ATE47_06070.
  Maltodextrin => Maltose. Maltodextrin + H2O <=> Maltose (R11262, EC 3.2.1.1). Catalysed by alpha-amylase: ATE47_06160, ATE47_10615, ATE47_11975, ATE47_13030.
  D-Fructose => D-Fructose 6-phosphate. ATP + D-Fructose <=> ADP + D-Fructose 6-phosphate (R00760, EC 2.7.1.4). Catalysed by fructokinase: ATE47_06545.
  beta-D-Glucoside => D-Glucose. beta-D-Glucoside + H2O <=> D-Glucose + ROH (R03527, EC 3.2.1.21). Catalysed by beta-glucosidase: ATE47_03245, ATE47_06445, ATE47_09250, ATE47_09550, ATE47_09720.

Name of this pathway: Starch and sucrose metabolism - Chryseobacterium sp. IHB B 17019
KEGG pathway cih00500
Class: Metabolism > Carbohydrate metabolism

[Modules complete in this genome]
  Glycogen biosynthesis, glucose-1P => glycogen/starch (M00854)
